AGORA2 Actinobacillus pleuropneumoniae S8: Starch and sucrose metabolism
Organism: Actinobacillus pleuropneumoniae S8
15 reactions and 10 genes.

1. Amylomaltase (maltotriose), EC 2.4.1.25
   Maltose + maltotriose => D-glucose + Maltotetraose  (cytosol)
   Genes: B838_RS0102660

2. D Glucose 1 phosphate D glucose 1 phosphate 6 phosphotransferase
   2 D-Glucose 1-phosphate + H+ <=> Alpha-D-Glucose 1,6-bisphosphate + D-glucose  (cytosol)
   Genes: WP_005617508.1

3. Amylomaltase (maltotetraose), EC 2.4.1.25
   Maltose + Maltotetraose => D-glucose + maltopentaose  (cytosol)
   Genes: B838_RS0102660

4. Amylomaltase (maltopentaose), EC 2.4.1.25
   Maltose + maltopentaose => D-glucose + Maltohexaose  (cytosol)
   Genes: B838_RS0102660

5. Amylomaltase (maltohexaose), EC 2.4.1.25
   Maltose + Maltohexaose => D-glucose + maltoheptaose  (cytosol)
   Genes: B838_RS0102660

6. Maltodextrin phosphorylase (maltoheptaose), EC 2.4.1.1
   maltoheptaose + phosphate <=> D-Glucose 1-phosphate + Maltohexaose  (cytosol)
   Genes: B838_RS0102620

7. 3 phospho D glyceroyl phosphate alpha D glucose 1 phosphate 6 phosphotransferase
   3-Phospho-D-glyceroyl phosphate + D-Glucose 1-phosphate => 3-Phospho-D-glycerate + Alpha-D-Glucose 1,6-bisphosphate  (cytosol)
   Genes: B838_RS0105905

8. Maltodextrin phosphorylase (maltopentaose), EC 2.4.1.1
   maltopentaose + phosphate <=> D-Glucose 1-phosphate + Maltotetraose  (cytosol)
   Genes: B838_RS0102620

9. Maltodextrin phosphorylase (maltohexaose), EC 2.4.1.1
   Maltohexaose + phosphate <=> D-Glucose 1-phosphate + maltopentaose  (cytosol)
   Genes: B838_RS0102620

10. beta-glucoside kinase, cellobiose kinase
   ATP + cellobiose => 6-Phospho-beta-D-glucosyl-(1,4)-D-glucose + ADP + H+  (cytosol)
   Genes: B838_RS0104040

11. beta-fructofuranosidase, EC 3.2.1.26
   H2O + Sucrose 6-phosphate => D-Fructose + D-Glucose 6-phosphate  (cytosol)

12. glycogen synthase (ADPGlc), EC 2.4.1.21
   ADP alpha-D-glucoside(2-) => ADP + Glycogen + H+  (cytosol)
   Genes: B838_RS0103570

13. glycogen phosphorylase
   Glycogen + phosphate => D-Glucose 1-phosphate  (cytosol)
   Genes: B838_RS0102620 or (WP_005617715.1 or WP_005616807.1 or B838_RS0103565)

14. maltose-6-phosphate hydrolase, EC 3.2.1.122
   H2O + Maltose 6-phosphate => D-Glucose 6-phosphate + D-glucose  (cytosol)

15. UDPglucose Pyrophosphohydrolase, EC 3.6.1.45, 3.6.1.8, 3.6.1.9
   H2O + UDPglucose => D-Glucose 1-phosphate + 2 H+ + UMP  (cytosol)
   Genes: B838_RS0100775